One subsystem of Model Exported from COBRA Toolbox (emilpaulitz/PCM), a genome-scale metabolic model of Arabidopsis thaliana: 3 reactions and 3 genes.

1. Tetrahydrodipicolinate synthase, EC 4.3.3.7
   Pyruvate + Aspartate 4-semialdehyde → H2O, water + H+, proton + (2S,4S)-4-Hydroxy-2,3,4,5-tetrahydrodipicolinate  (chloroplast)

2. DAP aminotransferase, EC 2.6.1.83
   H2O, water + Glutamate + H+, proton + 2,3,4,5-Tetrahydrodipicolinate → alpha-Ketoglutarate, 2-Oxoglutarate + Diaminopimelate  (chloroplast)
   Genes: LOC112290581

3. DAP decarboxylase, EC 4.1.1.20
   H+, proton + meso-Diaminopimelate → CO2, carbon dioxide + Lysine  (chloroplast)
   Genes: LOC112275933 or LOC112276827

Subsystem: lysine synthesis